Galactose metabolism in an organism or community that the file does not name
Subsystem of GCF_000311745_Av (hariszaf/metabolic_toy_model), a genome-scale metabolic model of an organism or community that the file does not name. It holds 3 reactions and 3 genes.
The model file names no subsystems; reactions are grouped by the subsystem or pathway that their identifiers have in BiGG, VMH, KEGG or MetaCyc, so a group may be only a fragment of its pathway.

- D-Galactose 6-phosphate <-> D-Tagatose 6-phosphate in the cytosol. Galactose-6-phosphate isomerase, encoded by NZ_HE978531_1_337.
- CTP + D-Tagatose 6-phosphate -> CDP + H+ + D-Tagatose 1,6-biphosphate in the cytosol. CT6PT, encoded by NZ_HE978531_1_702 or NZ_HE978531_1_967.
- D-Tagatose 6-phosphate + UTP -> H+ + D-Tagatose 1,6-biphosphate + UDP in the cytosol. UT6PT, encoded by NZ_HE978531_1_702 or NZ_HE978531_1_967.

Genes: NZ_HE978531_1_702, NZ_HE978531_1_967, NZ_HE978531_1_337